Ubiquinone synthesis in Homo sapiens
Subsystem of blankName (saracardoso/Metabolic_Models), a genome-scale metabolic model of Homo sapiens. It holds 10 reactions and 3 genes.

1. 3- (4-Hydroxyphenyl-)Lactate Formation
   4-hydroxyphenylpyruvate + H+ + NADH → NAD+ + 4-hydroxyphenyllactate  (mitochondria)
   Evidence: PMID 11583838, 12232327
   MetaNetX MNXR94842

2. 4-Hydroxycinnamate Formation
   4-hydroxyphenyllactate → H2O + 4-coumarate  (mitochondria)
   Evidence: PMID 11583838, 12232327
   MetaNetX MNXR104661

3. P-Coumaroyl Coenzyme A Formation, EC 6.2.1.12
   ATP + CoA + 4-coumarate → AMP + PPi + 4-coumaroyl-CoA  (mitochondria)
   Evidence: PMID 11583838, 12232327
   MetaNetX MNXR94998 Closed in the default model.

4. 4-Hydroxybenzoyl Coenzyme A Formation
   CoA + H2O + NAD+ + 4-coumaroyl-CoA → acetyl-CoA + H+ + NADH + 4-hydroxybenzoyl-CoA  (mitochondria)
   Evidence: PMID 11583838, 12232327
   MetaNetX MNXR95010 Closed in the default model.

5. 4-Hydroxybenzoate Formation
   H2O + 4-hydroxybenzoyl-CoA → 4-hydroxybenzoate + CoA + H+  (mitochondria)
   Evidence: PMID 11583838, 12232327
   Rhea 11949, 11948; MetaNetX MNXR95011 Closed in the default model.

6. Hydroxylation of 3-Decaprenyl-4-Hydroxybenzoate (NADH)
   3-decaprenyl-4-hydroxybenzoate + H+ + NADH + O2 → 3,4-dihydroxy-5-all-trans-decaprenylbenzoate + H2O + NAD+  (mitochondria)
   Evidence: PMID 11051212
   MetaNetX MNXR94864

7. Ubiquinone Biosynthesis Monooxgenase Coq6
   2-methoxy-6-(all-trans-decaprenyl)phenol + O2 → H2O + 2-Decaprenyl-6-Methoxy-1,4-Benzoquinone  (mitochondria)
   Genes: COQ6
   Evidence: PMID 11051212, 1965190, 7380842
   MetaNetX MNXR96852 Closed in the default model.

8. Ubiquinone Biosynthesis Methyltransferase Coq5
   SAM + 2-Decaprenyl-6-Methoxy-1,4-Benzoquinone → H+ + SAH + 2-Decaprenyl-6-Methoxy-3-Methyl-1,4-Benzoquinone  (mitochondria)
   Evidence: PMID 10777520, 1965190, 7380842
   MetaNetX MNXR96851 Closed in the default model.

9. Ubiquinone Biosynthesis Coq7, EC 3.1.1.1
   H+ + NADPH + O2 + 2-Decaprenyl-6-Methoxy-3-Methyl-1,4-Benzoquinone → H2O + NADP+ + 2-Decaprenyl-5-Hydroxy-6-Methoxy-3-Methyl-1,4-Benzoquinone  (mitochondria)
   Genes: COQ7
   Evidence: PMID 11051212, 1965190, 7380842
   MetaNetX MNXR96853 Closed in the default model.

10. Methyltransferase Coq3
   SAM + 2-Decaprenyl-5-Hydroxy-6-Methoxy-3-Methyl-1,4-Benzoquinone → H+ + SAH + ubiquinone  (mitochondria)
   Genes: COQ3
   Evidence: PMID 10777520, 11051212, 1965190, 7380842
   MetaNetX MNXR96850 Closed in the default model.

Genes: COQ3, COQ6, COQ7